One subsystem of Canto-Encalada2022-FBA of simultaneous degradation of ammonia and pollutants (sys-bio/antimony), a genome-scale metabolic model of Nitrosomonas europaea: 19 reactions and 20 genes.
The model file names no subsystems; reactions are grouped by the subsystem or pathway that their identifiers have in BiGG, VMH, KEGG or MetaCyc, so a group may be only a fragment of its pathway.

1. Lacaldehyde reductase (S-propane-1,2-diol forming), EC 1.1.1.77
   H+ + L-Lactaldehyde + NADH ⇌ (S)-Propane-1,2-diol + NAD+  (cytosol)
   Genes: ALW85_RS03255

2. Tartronate semialdehyde reductase, EC 1.1.1.60
   2-Hydroxy-3-oxopropanoate + H+ + NADH ⇌ (R)-Glycerate + NAD+  (cytosol)
   Genes: ALW85_RS03535

3. UDPglucose 4-epimerase, EC 5.1.3.2
   UDPglucose ⇌ UDPgalactose  (cytosol)
   Genes: ALW85_RS02645 and ALW85_RS03550

4. Aldehyde dehydrogenase (acetaldehyde, NADP), EC 1.2.1.-, 1.2.1.4, 1.2.1.5
   Acetaldehyde + H2O + NADP+ → Acetate + 2 H+ + NADPH  (cytosol)
   Genes: ALW85_RS10410

5. Glycerol-2-phosphate phosphatase, EC 3.1.3.19
   H2O + Glycerol 2-phosphate → Glycerol + Phosphate  (cytosol)
   Genes: ALW85_RS10165

6. Glycerol kinase, EC 2.7.1.30
   ATP + Glycerol → ADP + Glycerol 3-phosphate + H+  (cytosol)
   Genes: ALW85_RS01085

7. Glycerol-3-phosphate dehydrogenase (NADP), EC 1.1.1.94
   Glycerol 3-phosphate + NADP+ ⇌ Dihydroxyacetone phosphate + H+ + NADPH  (cytosol)
   Genes: ALW85_RS08910

8. Alcohol dehydrogenase (glycerol), EC 1.1.1.21, 1.1.1.72
   H+ + NADH + D-Glyceraldehyde ⇌ Glycerol + NAD+  (cytosol)
   Genes: ALW85_RS04745

9. Lacaldehyde reductase (S-propane-1,2-diol forming)
   H+ + L-Lactaldehyde + NADPH → (S)-Propane-1,2-diol + NADP+  (cytosol)
   Genes: ALW85_RS04295

10. 3-oxo-5,6-dehydrosuberyl-CoA thiolase, EC 2.3.1.223
   CoA + 3-oxo-5,6-dehydrosuberyl-CoA → Acetyl-CoA + 2,3-dehydroadipyl-CoA  (cytosol)
   Genes: ALW85_RS11820

11. Propane-1,2-diol:NADP+ 1-oxidoreductase, EC 1.1.1
   H+ + NADPH + D-Lactaldehyde → NADP+ + (R)-Propane-1,2-diol  (cytosol)
   Genes: ALW85_RS04295

12. Mannose-6-phosphate isomerase, EC 5.3.1.8
   D-Mannose 6-phosphate ⇌ D-Fructose 6-phosphate  (cytosol)
   Genes: ALW85_RS11755

13. Phosphoglycolate phosphatase, EC 3.1.3.18
   H2O + 2-Phosphoglycolate → Phosphate + Glycolate  (cytosol)
   Genes: ALW85_RS11220

14. Glycolate oxidase
   Menaquinone 8 + Glycolate → Menaquinol 8 + Glyoxylate  (cytosol)
   Genes: ALW85_RS03525 and ALW85_RS03520 and ALW85_RS03530

15. Glycolate oxidase
   Glycolate + 2-Demethylmenaquinone 8 → 2-Demethylmenaquinol 8 + Glyoxylate  (cytosol)
   Genes: ALW85_RS03525 and ALW85_RS03530 and ALW85_RS03520

16. Phosphopentomutase, EC 5.4.2.2, 5.4.2.7
   Alpha-D-Ribose 1-phosphate ⇌ Alpha-D-Ribose 5-phosphate  (cytosol)
   Genes: ALW85_RS09865

17. Propionate kinase, EC 2.7.2.15
   ADP + Propanoyl phosphate ⇌ ATP + Propionate (n-C3:0)  (cytosol)
   Genes: ALW85_RS11140

18. Acetate-CoA ligase (ADP-forming), EC 6.2.1.13
   ATP + CoA + Propionate (n-C3:0) → ADP + Phosphate + Propanoyl-CoA  (cytosol)
   Genes: ALW85_RS12210

19. Phosphate acetyltransferase, EC 2.3.1.222, 2.3.1.8
   Phosphate + Propanoyl-CoA → CoA + Propanoyl phosphate  (cytosol)
   Genes: ALW85_RS01575

Genes: ALW85_RS08910, ALW85_RS03255, ALW85_RS11140, ALW85_RS01575, ALW85_RS03535, ALW85_RS02645, ALW85_RS03550, ALW85_RS12210, ALW85_RS10410, ALW85_RS10165, ALW85_RS03525, ALW85_RS03520, ALW85_RS03530, ALW85_RS01085, ALW85_RS04295, ALW85_RS11820, ALW85_RS04745, ALW85_RS11755, ALW85_RS11220, ALW85_RS09865

Subsystem: Alternate Carbon Metabolism